One subsystem of AGORA2 Yersinia enterocolitica subsp enterocolitica 8081, a genome-scale metabolic model of Yersinia enterocolitica subsp enterocolitica 8081, version 2.01: 13 reactions and 12 genes.

reaction | equation | compartment | EC | gene rule | PMID
ATP:Pantothenate 4-Phosphotransferase | ATP + pantetheine ⇌ ADP + H+ + Pantetheine 4-phosphate | cytosol | 2.7.1.33 | 393305.7.369_7.peg | -
Phosphopantetheine Adenylyltransferase (Ec 2.7.7.3) | ATP + H+ + Pantetheine 4-phosphate → Dephospho-CoA + Diphosphate | cytosol | - | 393305.7.156_15.peg | -
Dephospho Coenzyme A Kinase | ATP + Dephospho-CoA → ADP + CoA + H+ | cytosol | 2.7.1.24 | 393305.7.780_12.peg | -
2 dehydropantoate formaldehyde lyase 3 methyl 2 oxobutanoate forming | 2-Dehydropantoate ⇌ 3-methyl-2-oxobutanoate + formaldehyde | cytosol | - | g.26596.CDS.401 | -
3-methyl-2-oxobutanoate hydroxymethyltransferase | 3-methyl-2-oxobutanoate + H2O + 5,10-Methylenetetrahydrofolate → 2-Dehydropantoate + 5,6,7,8-Tetrahydrofolate | cytosol | 2.1.2.11 | 393305.7.814.peg | -
2-dehydropantoate 2-reductase | 2-Dehydropantoate + H+ + NADPH → NADP+ + (R)-Pantoate | cytosol | 1.1.1.169 | 393305.7.2831.peg or 393305.7.3352.peg | -
pantothenate synthase | beta-alanine + ATP + (R)-Pantoate → AMP + H+ + (R)-Pantothenate + Diphosphate | cytosol | 6.3.2.1 | 393305.7.813.peg | -
Pantothenate Kinase | ATP + (R)-Pantothenate → D-4-Phosphopantothenate + ADP + H+ | cytosol | 2.7.1.33 | 393305.7.369_7.peg | -
Phosphopantothenate-Cysteine Ligase | D-4-Phosphopantothenate + ATP + L-cysteine → N-((R)-4-Phosphopantothenoyl)-L-cysteine + AMP + H+ + Diphosphate | cytosol | 6.3.2.-, 6.3.2.5 | 393305.7.peg.150 | -
Phosphopantothenoylcysteine Decarboxylase | N-((R)-4-Phosphopantothenoyl)-L-cysteine + H+ → CO2 + Pantetheine 4-phosphate | cytosol | 4.1.1.36 | 393305.7.150.peg | -
(R)-4-Phosphopantothenate:L-Cysteine Ligase Ec:6.3.2.5 | D-4-Phosphopantothenate + CTP + L-cysteine → N-((R)-4-Phosphopantothenoyl)-L-cysteine + CMP + H+ + Diphosphate | cytosol | 6.3.2.5 | 393305.7.150.peg | -
acyl-carrier protein synthase | apoprotein + CoA → acyl carrier protein + H+ + adenosine 3,5-bismonophosphate(4-) | cytosol | 2.7.8.7 | g.26596.CDS.1360 | -
[acyl-carrier-protein] phosphodiesterase | acyl carrier protein + H2O → apoprotein + H+ + Pantetheine 4-phosphate | cytosol | 3.1.4.14 | g.26596.CDS.3216 | -

Subsystem: CoA synthesis